Histidine metabolism in Saccharomyces cerevisiae
Subsystem of S. cerevisiae genome-scale model (bheavner/yeast_models), a genome-scale metabolic model of Saccharomyces cerevisiae. It holds 9 reactions.

- 5-phospho-alpha-D-ribose 1-diphosphate + ATP => 1-(5-phospho-D-ribosyl)-ATP + diphosphate in the cytoplasm. ATP phosphoribosyltransferase (EC 2.4.2.17), no gene assigned.
- 1-(5-phospho-D-ribosyl)-ATP => phosphoribosyl-AMP + diphosphate in the cytoplasm. Phosphoribosyl-ATP pyrophosphohydrolase (EC 3.6.1.31), no gene assigned.
- phosphoribosyl-AMP => 1-(5-phospho-D-ribosyl)-5-[(5-phospho-D-ribosylamino)methylideneamino]imidazole-4-carboxamide in the cytoplasm. Phosphoribosyl-AMP cyclohydrolase (EC 3.5.4.19), no gene assigned.
- 1-(5-phospho-D-ribosyl)-5-[(5-phospho-D-ribosylamino)methylideneamino]imidazole-4-carboxamide => 5-[(5-phospho-1-deoxy-D-ribulos-1-ylamino)methylideneamino]-1-(5-phospho-D-ribosyl)imidazole-4-carboxamide in the cytoplasm. 1-(5-phosphoribosyl)-5-[(5-phosphoribosylamino)methylideneamino] imidazole-4-carboxamide isomerase (EC 5.3.1.16), no gene assigned.
- 5-[(5-phospho-1-deoxy-D-ribulos-1-ylamino)methylideneamino]-1-(5-phospho-D-ribosyl)imidazole-4-carboxamide + L-glutamine => 5-amino-1-(5-phospho-D-ribosyl)imidazole-4-carboxamide + D-erythro-1-(imidazol-4-yl)glycerol 3-phosphate + L-glutamate in the cytoplasm. Imidazole glycerol phosphate synthase hisHF (EC 2.4.2.-), no gene assigned.
- D-erythro-1-(imidazol-4-yl)glycerol 3-phosphate => 3-(imidazol-4-yl)-2-oxopropyl phosphate in the cytoplasm. Imidazoleglycerol-phosphate dehydratase (EC 4.2.1.19), no gene assigned.
- 3-(imidazol-4-yl)-2-oxopropyl phosphate + L-glutamate => 2-oxoglutarate + L-histidinol phosphate in the cytoplasm. Histidinol-phosphate aminotransferase (EC 2.6.1.9), no gene assigned.
- L-histidinol phosphate => L-histidinol + phosphate in the cytoplasm. Histidinol-phosphatase (EC 3.1.3.15), no gene assigned.
- L-histidinol + 2 NAD(+) => L-histidine + 2 NADH in the cytoplasm. Histidinol dehydrogenase (EC 1.1.1.23), no gene assigned.